blankName (QuantitativeBiology/ai-hackathon-humangem): Beta oxidation of unsaturated fatty acids (n-9) (peroxisomal)
Organism: Homo sapiens
38 reactions and 9 genes.

1. MAR03326, EC 1.3.3.6
   FAD + hexacosenoyl-CoA => FADH2 + trans,cis-2,17-hexacosadienoyl-CoA  (peroxisome)
   Genes: ACOX3 or ACOX1

2. MAR03327, EC 4.2.1.17
   H2O + trans,cis-2,17-hexacosadienoyl-CoA => 3(S)-hydroxy-hexacosenoyl-CoA  (peroxisome)
   Genes: HADHA and EHHADH and ECI1 and ECI2

3. MAR03328, EC 1.1.1.35, 1.1.1.211
   3(S)-hydroxy-hexacosenoyl-CoA + NAD+ => 3-oxo-hexacosenoyl-CoA + H+ + NADH  (peroxisome)
   Genes: ACAA1 and EHHADH and HSD17B4

4. MAR03329, EC 2.3.1.16
   3-oxo-hexacosenoyl-CoA + CoA => (15Z)-tetracosenoyl-CoA + acetyl-CoA  (peroxisome)
   Genes: ACAA1 and MYO5B

5. MAR03330, EC 1.3.3.6
   (15Z)-tetracosenoyl-CoA + FAD => FADH2 + trans,cis-2,15-tetracosadienoyl-CoA  (peroxisome)
   Genes: ACOX3 or ACOX1

6. MAR03331, EC 4.2.1.17
   H2O + trans,cis-2,15-tetracosadienoyl-CoA => 3(S)-hydroxy-cis-15-tetracosaenoyl-CoA  (peroxisome)
   Genes: HADHA and EHHADH and ECI1 and ECI2

7. MAR03332, EC 1.1.1.35, 1.1.1.211
   3(S)-hydroxy-cis-15-tetracosaenoyl-CoA + NAD+ => 3-oxo-cis-15-tetracosaenoyl-CoA + H+ + NADH  (peroxisome)
   Genes: ACAA1 and EHHADH and HSD17B4

8. MAR03333, EC 2.3.1.16
   3-oxo-cis-15-tetracosaenoyl-CoA + CoA => (13Z)-docosenoyl-CoA + acetyl-CoA  (peroxisome)
   Genes: ACAA1 and MYO5B

9. MAR03334, EC 1.3.3.6
   (13Z)-docosenoyl-CoA + FAD => FADH2 + trans,cis-2,13-docosadienoyl-CoA  (peroxisome)
   Genes: ACOX3 or ACOX1

10. MAR03335, EC 4.2.1.17
   H2O + trans,cis-2,13-docosadienoyl-CoA => 3(S)-hydroxy-13-cis-docosenoyl-CoA  (peroxisome)
   Genes: HADHA and EHHADH and ECI1 and ECI2

11. MAR03336, EC 1.1.1.35, 1.1.1.211
   3(S)-hydroxy-13-cis-docosenoyl-CoA + NAD+ => 3-oxo-13cis-docosenoyl-CoA + H+ + NADH  (peroxisome)
   Genes: ACAA1 and EHHADH and HSD17B4

12. MAR03337, EC 2.3.1.16
   3-oxo-13cis-docosenoyl-CoA + CoA => (11Z)-eicosenoyl-CoA + acetyl-CoA  (peroxisome)
   Genes: ACAA1 and MYO5B

13. MAR03338, EC 1.3.3.6
   (11Z)-eicosenoyl-CoA + FAD => FADH2 + trans,cis-2,11-eicosadienoyl-CoA  (peroxisome)
   Genes: ACOX3 or ACOX1

14. MAR03339, EC 4.2.1.17
   H2O + trans,cis-2,11-eicosadienoyl-CoA => 3(S)-hydroxy-11-cis-eicosenoyl-CoA  (peroxisome)
   Genes: HADHA and EHHADH and ECI1 and ECI2

15. MAR03340, EC 1.1.1.35, 1.1.1.211
   3(S)-hydroxy-11-cis-eicosenoyl-CoA + NAD+ => 3-oxo-11-cis-eicosenoyl-CoA + H+ + NADH  (peroxisome)
   Genes: ACAA1 and EHHADH and HSD17B4

16. MAR03341, EC 2.3.1.16
   3-oxo-11-cis-eicosenoyl-CoA + CoA => acetyl-CoA + oleoyl-CoA  (peroxisome)
   Genes: ACAA1 and MYO5B

17. MAR03342, EC 1.3.3.6
   FAD + oleoyl-CoA => FADH2 + trans,cis-octadeca-2,9-dienoyl-CoA  (peroxisome)
   Genes: ACOX3 or ACOX1

18. MAR03343, EC 4.2.1.17
   H2O + trans,cis-octadeca-2,9-dienoyl-CoA => (S)-3-hydroxyoleyleoyl-CoA  (peroxisome)
   Genes: HADHA and EHHADH and ECI1 and ECI2

19. MAR03344, EC 1.1.1.35, 1.1.1.211
   (S)-3-hydroxyoleyleoyl-CoA + NAD+ => 3-oxooleoyl-CoA + H+ + NADH  (peroxisome)
   Genes: ACAA1 and EHHADH and HSD17B4

20. MAR03345, EC 2.3.1.16
   3-oxooleoyl-CoA + CoA => 7-hexadecenoyl-CoA + acetyl-CoA  (peroxisome)
   Genes: ACAA1 and MYO5B

21. MAR03346, EC 1.3.3.6
   7-hexadecenoyl-CoA + FAD => FADH2 + trans,cis-hexadeca-2,7-dienoyl-CoA  (peroxisome)
   Genes: ACOX3 or ACOX1
   Evidence: PMID 1047780, 8973539, 11135616

22. MAR03347, EC 4.2.1.17
   H2O + trans,cis-hexadeca-2,7-dienoyl-CoA => (S)-3-hydroxy-7-hexadecenoyl-CoA  (peroxisome)
   Genes: HADHA and EHHADH and ECI1 and ECI2
   Evidence: PMID 9920399, 10407780, 9568246, 7923814

23. MAR03348, EC 1.1.1.35, 1.1.1.211
   (S)-3-hydroxy-7-hexadecenoyl-CoA + NAD+ => 3-oxo-7-hexadecenoyl-CoA + H+ + NADH  (peroxisome)
   Genes: ACAA1 and EHHADH and HSD17B4
   Evidence: PMID 7923814, 8319713, 11427448, 9920399

24. MAR03349, EC 2.3.1.16
   3-oxo-7-hexadecenoyl-CoA + CoA => 5-tetradecenoyl-CoA + acetyl-CoA  (peroxisome)
   Genes: ACAA1 and MYO5B
   Evidence: PMID 7923814, 9920399, 9568246

25. MAR03350, EC 1.3.3.6
   5-tetradecenoyl-CoA + FAD => FADH2 + trans,cis-myristo-2,5-dienoyl-CoA  (peroxisome)
   Genes: ACOX3 or ACOX1
   Evidence: PMID 1047780, 8973539, 11135616

26. MAR03351, EC 4.2.1.17
   H2O + trans,cis-myristo-2,5-dienoyl-CoA => cis-(3S)-hydroxytetradec-5-enoyl-CoA  (peroxisome)
   Genes: HADHA and EHHADH and ECI1 and ECI2
   Evidence: PMID 9568246, 7923814, 9920399, 10407780

27. MAR03352, EC 1.1.1.35, 1.1.1.211
   cis-(3S)-hydroxytetradec-5-enoyl-CoA + NAD+ => 3-oxomyrist-5-enoyl-CoA + H+ + NADH  (peroxisome)
   Genes: ACAA1 and EHHADH and HSD17B4
   Evidence: PMID 8319713, 11427448, 9920399, 7923814

28. MAR03353, EC 2.3.1.16
   3-oxomyrist-5-enoyl-CoA + CoA => (3Z)-dodecenoyl-CoA + acetyl-CoA  (peroxisome)
   Genes: ACAA1 and MYO5B
   Evidence: PMID 9920399, 9568246, 7923814

29. 3-cis-Dodecenoyl-CoA delta3-cis-delta2-trans-isomerase, EC 5.3.3.8
   (2E)-dodecenoyl-CoA <=> (3Z)-dodecenoyl-CoA  (peroxisome)
   Genes: HADHA and EHHADH and ECI1 and ECI2
   Evidence: PMID 8486162

30. MAR03375, EC 5.3.3.8
   (2E)-dodecenoyl-CoA <=> (5Z)-dodecenoyl-CoA  (peroxisome)
   Genes: HADHA and EHHADH and ECI1 and ECI2

31. MAR03276, EC 1.3.99.3, 1.3.3.6
   FAD + palmitoleoyl-CoA <=> FADH2 + trans,cis-hexadeca-2,9-dienoyl-CoA  (peroxisome)
   Genes: ACOX3 or ACOX1
   Evidence: PMID 1047780, 11135616, 8973539

32. MAR03365, EC 4.2.1.17
   H2O + trans,cis-hexadeca-2,9-dienoyl-CoA => (S)-3-hydroxypalmitoleoyl-CoA  (peroxisome)
   Genes: HADHA and EHHADH and ECI1 and ECI2
   Evidence: PMID 9920399, 10407780, 9568246, 7923814

33. MAR03367, EC 1.1.1.35, 1.1.1.211
   (S)-3-hydroxypalmitoleoyl-CoA + NAD+ => 3-oxopalmitoleoyl-CoA + H+ + NADH  (peroxisome)
   Genes: ACAA1 and EHHADH and HSD17B4
   Evidence: PMID 7923814, 8319713, 11427448, 9920399

34. MAR03368, EC 2.3.1.16
   3-oxopalmitoleoyl-CoA + CoA => (7Z)-tetradecenoyl-CoA + acetyl-CoA  (peroxisome)
   Genes: ACAA1 and MYO5B
   Evidence: PMID 7923814, 9920399, 9568246

35. MAR03289, EC 1.3.99.3, 1.3.3.6
   (7Z)-tetradecenoyl-CoA + FAD <=> FADH2 + trans,cis-myristo-2,7-dienoyl-CoA  (peroxisome)
   Genes: ACOX3 or ACOX1
   Evidence: PMID 1047780, 11135616, 8973539

36. MAR03370, EC 4.2.1.17
   H2O + trans,cis-myristo-2,7-dienoyl-CoA => cis-(3S)-hydroxytetradec-7-enoyl-CoA  (peroxisome)
   Genes: HADHA and EHHADH and ECI1 and ECI2
   Evidence: PMID 9568246, 7923814, 9920399, 10407780

37. MAR03372, EC 1.1.1.35, 1.1.1.211
   cis-(3S)-hydroxytetradec-7-enoyl-CoA + NAD+ => 3-oxomyrist-7-enoyl-CoA + H+ + NADH  (peroxisome)
   Genes: ACAA1 and EHHADH and HSD17B4
   Evidence: PMID 8319713, 11427448, 9920399, 7923814

38. MAR03373, EC 2.3.1.16
   3-oxomyrist-7-enoyl-CoA + CoA => (5Z)-dodecenoyl-CoA + acetyl-CoA  (peroxisome)
   Genes: ACAA1 and MYO5B
   Evidence: PMID 9920399, 9568246, 7923814

Genes: ACOX3, ACOX1, HADHA, EHHADH, ECI1, ECI2, ACAA1, HSD17B4, MYO5B